Methionine Metabolism in an organism or community that the file does not name
Subsystem of target_model_Cluster16_t1pks_otherks_t2pks (kaist-sbml/gem), a genome-scale metabolic model of an organism or community that the file does not name. It holds 17 reactions and 16 genes.

1. O-acetylhomoserine (thiol)-lyase
   Hydrogen sulfide + O-Acetyl-L-homoserine <-> H+ + Acetate + L-Homocysteine  (cytoplasm)
   Genes: SAP1_RS36375 or SAP1_RS17170

2. cystathionine gamma-synthase
   O-Acetyl-L-homoserine + L-Cysteine <-> H+ + Acetate + L-Cystathionine  (cytoplasm)
   Genes: SAP1_RS36375 or SAP1_RS17170

3. adenosylhomocysteinase
   S-Adenosyl-L-homocysteine + H2O <-> L-Homocysteine + Adenosine  (cytoplasm)
   Genes: SAP1_RS26125

4. homocysteine S-methyltransferase, EC 2.1.1, 2.1.1.10
   S-Adenosyl-L-methionine + L-Homocysteine -> H+ + L-Methionine + S-Adenosyl-L-homocysteine  (cytoplasm)
   Genes: SAP1_RS11130

5. methionine adenosyltransferase, EC 2.5.1.6
   H2O + L-Methionine + ATP -> Diphosphate + Phosphate + S-Adenosyl-L-methionine  (cytoplasm)
   Genes: SAP1_RS35425

6. methionine synthase, EC 2.1.1.13
   5-Methyltetrahydrofolate + L-Homocysteine -> 5,6,7,8-Tetrahydrofolate + H+ + L-Methionine  (cytoplasm)
   Genes: SAP1_RS34345

7. 5-methyltetrahydropteroyltriglutamate-homocysteine S-methyltransferase, EC 2.1.1.14
   L-Homocysteine + 5-Methyltetrahydropteroyltri-L-glutamate -> L-Methionine + Tetrahydropteroyltri-L-glutamate  (cytoplasm)
   Genes: SAP1_RS10795

8. homoserine O-succinyltransferase, EC 2.3.1.46
   L-Homoserine + Succinyl-CoA -> O-Succinyl-L-homoserine + CoA  (cytoplasm)

9. O-succinylhomoserine lyase (L-cysteine), EC 2.5.1.48
   O-Succinyl-L-homoserine + L-Cysteine -> Succinate + H+ + L-Cystathionine  (cytoplasm)
   Genes: SAP1_RS36375 or SAP1_RS17170

10. O-succinylhomoserine lyase (H2S), EC 2.5.1.-, 2.5.1.48
   Hydrogen sulfide + O-Succinyl-L-homoserine -> H+ + Succinate + L-Homocysteine  (cytoplasm)
   Genes: SAP1_RS36375 or SAP1_RS17170

11. O-succinylhomoserine lyase (elimination)
   H2O + O-Succinyl-L-homoserine -> 2-Oxobutanoate + Succinate + Ammonium + H+  (cytoplasm)
   Genes: SAP1_RS36375 or SAP1_RS17170

12. L-methionine-S-oxide reductase, EC 1.8.4.13, 1.8.4.14
   L-Methionine Sulfoxide + Reduced thioredoxin -> L-Methionine + Oxidized thioredoxin + H2O  (cytoplasm)
   Genes: (SAP1_RS37830 and SAP1_RS17180) or SAP1_RS22335 or SAP1_RS14660 or SAP1_RS22335 or SAP1_RS14660

13. L-methionine-R-sulfoxide reductase, EC 1.8.4.14
   Reduced thioredoxin + L-methionine-R-sulfoxide -> Oxidized thioredoxin + L-Methionine + H2O  (cytoplasm)
   Genes: (SAP1_RS37830 and SAP1_RS11600) or SAP1_RS22335 or SAP1_RS14660 or SAP1_RS22335 or SAP1_RS14660

14. spermidine synthase, EC 2.5.1.16
   Putrescine + S-Adenosylmethioninamine -> 5-Methylthioadenosine + H+ + Spermidine  (cytoplasm)
   Genes: SAP1_RS23425

15. 5'-methylthioadenosine phosphorylase, EC 2.4.2.28
   5-Methylthioadenosine + Phosphate -> 5-Methylthio-5-deoxy-D-ribose 1-phosphate + Adenine  (cytoplasm)
   Genes: SAP1_RS19065

16. 5-methylthioribose-1-phosphate isomerase, EC 5.3.1.23
   5-Methylthio-5-deoxy-D-ribose 1-phosphate <-> 5-Methylthio-5-deoxy-D-ribulose 1-phosphate  (cytoplasm)
   Genes: SAP1_RS26185 or SAP1_RS34300

17. spermine synthase, EC 2.5.1.16, 2.5.1.22
   Spermidine + S-Adenosylmethioninamine -> 5-Methylthioadenosine + Spermine + H+  (cytoplasm)
   Genes: SAP1_RS23425